Glycerophospholipid metabolism in Saccharomyces cerevisiae S288C (part 1 of 2)
Subsystem of The Consensus Genome-Scale Metabolic Model of Yeast (hongzhonglu/digital_cell_course), a genome-scale metabolic model of Saccharomyces cerevisiae S288C. It holds 183 reactions and 24 genes.

reaction | equation | compartment | EC | gene rule | PMID
r_0274: choline phosphate cytididyltransferase | choline phosphate + CTP + H+ → CDP-choline + diphosphate | cytoplasm | 2.7.7.15 | PCT1 [YGR202C] | -
r_0490: glycerol-3-phosphate dehydrogenase (fad) | FAD + glycerol 3-phosphate + H+ → dihydroxyacetone phosphate + FADH2 | mitochondrion | 1.1.5.3 | GUT2 [YIL155C] | -
r_0491: glycerol-3-phosphate dehydrogenase (NAD) | dihydroxyacetone phosphate + H+ + NADH → glycerol 3-phosphate + NAD | cytoplasm | 1.1.1.8 | GPD1 [YDL022W] or GPD2 [YOL059W] | 8196651
r_2324: acyl dhap reductase (16:0), ER membrane | H+ + NADPH + acylglycerone phosphate (16:0) → NADP(+) + 1-acyl-sn-glycerol 3-phosphate (16:0) | endoplasmic reticulum membrane | 1.1.1.101 | AYR1 [YIL124W] | 22345606
r_2325: acyl dhap reductase (16:1), ER membrane | H+ + NADPH + acylglycerone phosphate (16:1) → NADP(+) + 1-acyl-sn-glycerol 3-phosphate (16:1) | endoplasmic reticulum membrane | 1.1.1.101 | AYR1 [YIL124W] | 22345606
r_2326: acyl dhap reductase (18:0), ER membrane | H+ + NADPH + acylglycerone phosphate (18:0) → NADP(+) + 1-acyl-sn-glycerol 3-phosphate (18:0) | endoplasmic reticulum membrane | 1.1.1.101 | AYR1 [YIL124W] | 22345606
r_2327: acyl dhap reductase (18:1), ER membrane | H+ + NADPH + acylglycerone phosphate (18:1) → NADP(+) + 1-acyl-sn-glycerol 3-phosphate (18:1) | endoplasmic reticulum membrane | 1.1.1.101 | AYR1 [YIL124W] | 22345606
r_2328: acyl dhap reductase (16:0), lipid particle | H+ + acylglycerone phosphate (16:0) + NADPH → 1-acyl-sn-glycerol 3-phosphate (16:0) + NADP(+) | lipid particle | 1.1.1.101 | AYR1 [YIL124W] | 22345606
r_2329: acyl dhap reductase (16:1), lipid particle | H+ + acylglycerone phosphate (16:1) + NADPH → 1-acyl-sn-glycerol 3-phosphate (16:1) + NADP(+) | lipid particle | 1.1.1.101 | AYR1 [YIL124W] | 22345606
r_2330: acyl dhap reductase (18:0), lipid particle | H+ + acylglycerone phosphate (18:0) + NADPH → 1-acyl-sn-glycerol 3-phosphate (18:0) + NADP(+) | lipid particle | 1.1.1.101 | AYR1 [YIL124W] | 22345606
r_2331: acyl dhap reductase (18:1), lipid particle | H+ + acylglycerone phosphate (18:1) + NADPH → 1-acyl-sn-glycerol 3-phosphate (18:1) + NADP(+) | lipid particle | 1.1.1.101 | AYR1 [YIL124W] | 22345606
r_2464: PS decarboxylase (1-16:0, 2-16:1), mitochondrial membrane | phosphatidyl-L-serine (1-16:0, 2-16:1) → CO2 + phosphatidylethanolamine (1-16:0, 2-16:1) | mitochondrial membrane | 4.1.1.65 | PSD1 [YNL169C] | 22345606
r_2465: PS decarboxylase (1-16:1, 2-16:1), mitochondrial membrane | phosphatidyl-L-serine (1-16:1, 2-16:1) → CO2 + phosphatidylethanolamine (1-16:1, 2-16:1) | mitochondrial membrane | 4.1.1.65 | PSD1 [YNL169C] | 22345606
r_2466: PS decarboxylase (1-18:0, 2-16:1), mitochondrial membrane | phosphatidyl-L-serine (1-18:0, 2-16:1) → CO2 + phosphatidylethanolamine (1-18:0, 2-16:1) | mitochondrial membrane | 4.1.1.65 | PSD1 [YNL169C] | 22345606
r_2467: PS decarboxylase (1-18:1, 2-16:1), mitochondrial membrane | phosphatidyl-L-serine (1-18:1, 2-16:1) → CO2 + phosphatidylethanolamine (1-18:1, 2-16:1) | mitochondrial membrane | 4.1.1.65 | PSD1 [YNL169C] | 22345606
r_2468: PS decarboxylase (1-16:0, 2-18:1), mitochondrial membrane | phosphatidyl-L-serine (1-16:0, 2-18:1) → CO2 + phosphatidylethanolamine (1-16:0, 2-18:1) | mitochondrial membrane | 4.1.1.65 | PSD1 [YNL169C] | 22345606
r_2469: PS decarboxylase (1-16:1, 2-18:1), mitochondrial membrane | phosphatidyl-L-serine (1-16:1, 2-18:1) → CO2 + phosphatidylethanolamine (1-16:1, 2-18:1) | mitochondrial membrane | 4.1.1.65 | PSD1 [YNL169C] | 22345606
r_2470: PS decarboxylase (1-18:0, 2-18:1), mitochondrial membrane | phosphatidyl-L-serine (1-18:0, 2-18:1) → CO2 + phosphatidylethanolamine (1-18:0, 2-18:1) | mitochondrial membrane | 4.1.1.65 | PSD1 [YNL169C] | 22345606
r_2471: PS decarboxylase (1-18:1, 2-18:1), mitochondrial membrane | phosphatidyl-L-serine (1-18:1, 2-18:1) → CO2 + phosphatidylethanolamine (1-18:1, 2-18:1) | mitochondrial membrane | 4.1.1.65 | PSD1 [YNL169C] | 22345606
r_2488: PE methyltransferase (1-16:0, 2-16:1), ER membrane | phosphatidylethanolamine (1-16:0, 2-16:1) + S-adenosyl-L-methionine → H+ + S-adenosyl-L-homocysteine + phosphatidyl-N-methylethanolamine (1-16:0, 2-16:1) | endoplasmic reticulum membrane | 2.1.1.17, 2.1.1.71 | CHO2 [YGR157W] or OPI3 [YJR073C] | 22345606
r_2496: phosphatidyl-N-methylethanolamine methyltransferase (1-16:0, 2-16:1), ER membrane | S-adenosyl-L-methionine + phosphatidyl-N-methylethanolamine (1-16:0, 2-16:1) → H+ + S-adenosyl-L-homocysteine + phosphatidyl-N,N-dimethylethanolamine (1-16:0, 2-16:1) | endoplasmic reticulum membrane | 2.1.1.17, 2.1.1.71 | OPI3 [YJR073C] | 22345606
r_2504: phosphatidyl-N,N-dimethylethanolamine methyltransferase (1-16:0, 2-16:1), ER membrane | S-adenosyl-L-methionine + phosphatidyl-N,N-dimethylethanolamine (1-16:0, 2-16:1) → H+ + S-adenosyl-L-homocysteine + phosphatidylcholine (1-16:0, 2-16:1) | endoplasmic reticulum membrane | 2.1.1.17, 2.1.1.71 | OPI3 [YJR073C] | 22345606
r_3022: PC phospholipase B (1-16:0, 2-16:1), ER membrane | H2O + phosphatidylcholine (1-16:0, 2-16:1) → H+ + palmitoleate + 1-acylglycerophosphocholine (16:0) | endoplasmic reticulum membrane | 3.1.1.5 | NTE1 [YML059C] | 22345606
r_3030: LPC phospholipase B (16:0), ER membrane | H2O + 1-acylglycerophosphocholine (16:0) → H+ + palmitate + sn-glycero-3-phosphocholine | endoplasmic reticulum membrane | 3.1.1.5 | NTE1 [YML059C] | 22345606
r_2489: PE methyltransferase (1-16:1, 2-16:1), ER membrane | S-adenosyl-L-methionine + phosphatidylethanolamine (1-16:1, 2-16:1) → H+ + S-adenosyl-L-homocysteine + phosphatidyl-N-methylethanolamine (1-16:1, 2-16:1) | endoplasmic reticulum membrane | 2.1.1.17, 2.1.1.71 | CHO2 [YGR157W] or OPI3 [YJR073C] | 22345606
r_2497: phosphatidyl-N-methylethanolamine methyltransferase (1-16:1, 2-16:1), ER membrane | S-adenosyl-L-methionine + phosphatidyl-N-methylethanolamine (1-16:1, 2-16:1) → H+ + S-adenosyl-L-homocysteine + phosphatidyl-N,N-dimethylethanolamine (1-16:1, 2-16:1) | endoplasmic reticulum membrane | 2.1.1.17, 2.1.1.71 | OPI3 [YJR073C] | 22345606
r_2505: phosphatidyl-N,N-dimethylethanolamine methyltransferase (1-16:1, 2-16:1), ER membrane | S-adenosyl-L-methionine + phosphatidyl-N,N-dimethylethanolamine (1-16:1, 2-16:1) → H+ + S-adenosyl-L-homocysteine + phosphatidylcholine (1-16:1, 2-16:1) | endoplasmic reticulum membrane | 2.1.1.17, 2.1.1.71 | OPI3 [YJR073C] | 22345606
r_3023: PC phospholipase B (1-16:1, 2-16:1), ER membrane | H2O + phosphatidylcholine (1-16:1, 2-16:1) → H+ + palmitoleate + 1-acylglycerophosphocholine (16:1) | endoplasmic reticulum membrane | 3.1.1.5 | NTE1 [YML059C] | 22345606
r_3031: LPC phospholipase B (16:1), ER membrane | H2O + 1-acylglycerophosphocholine (16:1) → H+ + palmitoleate + sn-glycero-3-phosphocholine | endoplasmic reticulum membrane | 3.1.1.5 | NTE1 [YML059C] | 22345606
r_2490: PE methyltransferase (1-18:0, 2-16:1), ER membrane | S-adenosyl-L-methionine + phosphatidylethanolamine (1-18:0, 2-16:1) → H+ + S-adenosyl-L-homocysteine + phosphatidyl-N-methylethanolamine (1-18:0, 2-16:1) | endoplasmic reticulum membrane | 2.1.1.17, 2.1.1.71 | CHO2 [YGR157W] or OPI3 [YJR073C] | 22345606
r_2498: phosphatidyl-N-methylethanolamine methyltransferase (1-18:0, 2-16:1), ER membrane | S-adenosyl-L-methionine + phosphatidyl-N-methylethanolamine (1-18:0, 2-16:1) → H+ + S-adenosyl-L-homocysteine + phosphatidyl-N,N-dimethylethanolamine (1-18:0, 2-16:1) | endoplasmic reticulum membrane | 2.1.1.17, 2.1.1.71 | OPI3 [YJR073C] | 22345606
r_2506: phosphatidyl-N,N-dimethylethanolamine methyltransferase (1-18:0, 2-16:1), ER membrane | S-adenosyl-L-methionine + phosphatidyl-N,N-dimethylethanolamine (1-18:0, 2-16:1) → H+ + S-adenosyl-L-homocysteine + phosphatidylcholine (1-18:0, 2-16:1) | endoplasmic reticulum membrane | 2.1.1.17, 2.1.1.71 | OPI3 [YJR073C] | 22345606
r_3024: PC phospholipase B (1-18:0, 2-16:1), ER membrane | H2O + phosphatidylcholine (1-18:0, 2-16:1) → H+ + palmitoleate + 1-acylglycerophosphocholine (18:0) | endoplasmic reticulum membrane | 3.1.1.5 | NTE1 [YML059C] | 22345606
r_3032: LPC phospholipase B (18:0), ER membrane | H2O + 1-acylglycerophosphocholine (18:0) → H+ + stearate + sn-glycero-3-phosphocholine | endoplasmic reticulum membrane | 3.1.1.5 | NTE1 [YML059C] | 22345606
r_2491: PE methyltransferase (1-18:1, 2-16:1), ER membrane | S-adenosyl-L-methionine + phosphatidylethanolamine (1-18:1, 2-16:1) → H+ + S-adenosyl-L-homocysteine + phosphatidyl-N-methylethanolamine (1-18:1, 2-16:1) | endoplasmic reticulum membrane | 2.1.1.17, 2.1.1.71 | CHO2 [YGR157W] or OPI3 [YJR073C] | 22345606
r_2499: phosphatidyl-N-methylethanolamine methyltransferase (1-18:1, 2-16:1), ER membrane | S-adenosyl-L-methionine + phosphatidyl-N-methylethanolamine (1-18:1, 2-16:1) → H+ + S-adenosyl-L-homocysteine + phosphatidyl-N,N-dimethylethanolamine (1-18:1, 2-16:1) | endoplasmic reticulum membrane | 2.1.1.17, 2.1.1.71 | OPI3 [YJR073C] | 22345606
r_2507: phosphatidyl-N,N-dimethylethanolamine methyltransferase (1-18:1, 2-16:1), ER membrane | S-adenosyl-L-methionine + phosphatidyl-N,N-dimethylethanolamine (1-18:1, 2-16:1) → H+ + S-adenosyl-L-homocysteine + phosphatidylcholine (1-18:1, 2-16:1) | endoplasmic reticulum membrane | 2.1.1.17, 2.1.1.71 | OPI3 [YJR073C] | 22345606
r_3025: PC phospholipase B (1-18:1, 2-16:1), ER membrane | H2O + phosphatidylcholine (1-18:1, 2-16:1) → H+ + palmitoleate + 1-acylglycerophosphocholine (18:1) | endoplasmic reticulum membrane | 3.1.1.5 | NTE1 [YML059C] | 22345606
r_3033: LPC phospholipase B (18:1), ER membrane | H2O + 1-acylglycerophosphocholine (18:1) → H+ + oleate + sn-glycero-3-phosphocholine | endoplasmic reticulum membrane | 3.1.1.5 | NTE1 [YML059C] | 22345606
r_2493: PE methyltransferase (1-16:1, 2-18:1), ER membrane | S-adenosyl-L-methionine + phosphatidylethanolamine (1-16:1, 2-18:1) → H+ + S-adenosyl-L-homocysteine + phosphatidyl-N-methylethanolamine (1-16:1, 2-18:1) | endoplasmic reticulum membrane | 2.1.1.17, 2.1.1.71 | CHO2 [YGR157W] or OPI3 [YJR073C] | 22345606
r_2501: phosphatidyl-N-methylethanolamine methyltransferase (1-16:1, 2-18:1), ER membrane | S-adenosyl-L-methionine + phosphatidyl-N-methylethanolamine (1-16:1, 2-18:1) → H+ + S-adenosyl-L-homocysteine + phosphatidyl-N,N-dimethylethanolamine (1-16:1, 2-18:1) | endoplasmic reticulum membrane | 2.1.1.17, 2.1.1.71 | OPI3 [YJR073C] | 22345606
r_2509: phosphatidyl-N,N-dimethylethanolamine methyltransferase (1-16:1, 2-18:1), ER membrane | S-adenosyl-L-methionine + phosphatidyl-N,N-dimethylethanolamine (1-16:1, 2-18:1) → H+ + S-adenosyl-L-homocysteine + phosphatidylcholine (1-16:1, 2-18:1) | endoplasmic reticulum membrane | 2.1.1.17, 2.1.1.71 | OPI3 [YJR073C] | 22345606
r_3027: PC phospholipase B (1-16:1, 2-18:1), ER membrane | H2O + phosphatidylcholine (1-16:1, 2-18:1) → H+ + oleate + 1-acylglycerophosphocholine (16:1) | endoplasmic reticulum membrane | 3.1.1.5 | NTE1 [YML059C] | 22345606
r_2495: PE methyltransferase (1-18:1, 2-18:1), ER membrane | S-adenosyl-L-methionine + phosphatidylethanolamine (1-18:1, 2-18:1) → H+ + S-adenosyl-L-homocysteine + phosphatidyl-N-methylethanolamine (1-18:1, 2-18:1) | endoplasmic reticulum membrane | 2.1.1.17, 2.1.1.71 | CHO2 [YGR157W] or OPI3 [YJR073C] | 22345606
r_2503: phosphatidyl-N-methylethanolamine methyltransferase (1-18:1, 2-18:1), ER membrane | S-adenosyl-L-methionine + phosphatidyl-N-methylethanolamine (1-18:1, 2-18:1) → H+ + S-adenosyl-L-homocysteine + phosphatidyl-N,N-dimethylethanolamine (1-18:1, 2-18:1) | endoplasmic reticulum membrane | 2.1.1.17, 2.1.1.71 | OPI3 [YJR073C] | 22345606
r_2511: phosphatidyl-N,N-dimethylethanolamine methyltransferase (1-18:1, 2-18:1), ER membrane | S-adenosyl-L-methionine + phosphatidyl-N,N-dimethylethanolamine (1-18:1, 2-18:1) → H+ + S-adenosyl-L-homocysteine + phosphatidylcholine (1-18:1, 2-18:1) | endoplasmic reticulum membrane | 2.1.1.17, 2.1.1.71 | OPI3 [YJR073C] | 22345606
r_3029: PC phospholipase B (1-18:1, 2-18:1), ER membrane | H2O + phosphatidylcholine (1-18:1, 2-18:1) → H+ + oleate + 1-acylglycerophosphocholine (18:1) | endoplasmic reticulum membrane | 3.1.1.5 | NTE1 [YML059C] | 22345606
r_2512: DAG kinase (1-16:0, 2-16:1), ER membrane | H+ + diglyceride (1-16:0, 2-16:1) + CTP → phosphatidate (1-16:0, 2-16:1) + CDP | endoplasmic reticulum membrane | 2.7.1.174 | DGK1 [YOR311C] | 22345606
r_2432: CDP-diacylglycerol synthase (1-16:0, 2-16:1), ER membrane | H+ + phosphatidate (1-16:0, 2-16:1) + CTP ⇌ diphosphate + CDP-diacylglycerol (1-16:0, 2-16:1) | endoplasmic reticulum membrane | 2.7.7.41 | CDS1 [YBR029C] | 22345606
r_2446: PS synthase (1-16:0, 2-16:1), ER membrane | CDP-diacylglycerol (1-16:0, 2-16:1) + L-serine → 2 H+ + CMP + phosphatidyl-L-serine (1-16:0, 2-16:1) | endoplasmic reticulum membrane | 2.7.8.8 | CHO1 [YER026C] | 22345606
r_2513: DAG kinase (1-16:1, 2-16:1), ER membrane | H+ + diglyceride (1-16:1, 2-16:1) + CTP → phosphatidate (1-16:1, 2-16:1) + CDP | endoplasmic reticulum membrane | 2.7.1.174 | DGK1 [YOR311C] | 22345606
r_2433: CDP-diacylglycerol synthase (1-16:1, 2-16:1), ER membrane | H+ + phosphatidate (1-16:1, 2-16:1) + CTP ⇌ diphosphate + CDP-diacylglycerol (1-16:1, 2-16:1) | endoplasmic reticulum membrane | 2.7.7.41 | CDS1 [YBR029C] | 22345606
r_2447: PS synthase (1-16:1, 2-16:1), ER membrane | CDP-diacylglycerol (1-16:1, 2-16:1) + L-serine → 2 H+ + CMP + phosphatidyl-L-serine (1-16:1, 2-16:1) | endoplasmic reticulum membrane | 2.7.8.8 | CHO1 [YER026C] | 22345606
r_2514: DAG kinase (1-18:0, 2-16:1), ER membrane | H+ + diglyceride (1-18:0, 2-16:1) + CTP → phosphatidate (1-18:0, 2-16:1) + CDP | endoplasmic reticulum membrane | 2.7.1.174 | DGK1 [YOR311C] | 22345606
r_2434: CDP-diacylglycerol synthase (1-18:0, 2-16:1), ER membrane | H+ + phosphatidate (1-18:0, 2-16:1) + CTP ⇌ diphosphate + CDP-diacylglycerol (1-18:0, 2-16:1) | endoplasmic reticulum membrane | 2.7.7.41 | CDS1 [YBR029C] | 22345606
r_2448: PS synthase (1-18:0, 2-16:1), ER membrane | CDP-diacylglycerol (1-18:0, 2-16:1) + L-serine → 2 H+ + CMP + phosphatidyl-L-serine (1-18:0, 2-16:1) | endoplasmic reticulum membrane | 2.7.8.8 | CHO1 [YER026C] | 22345606
r_2515: DAG kinase (1-18:1, 2-16:1), ER membrane | H+ + diglyceride (1-18:1, 2-16:1) + CTP → phosphatidate (1-18:1, 2-16:1) + CDP | endoplasmic reticulum membrane | 2.7.1.174 | DGK1 [YOR311C] | 22345606
r_2516: DAG kinase (1-16:0, 2-18:1), ER membrane | H+ + diglyceride (1-16:0, 2-18:1) + CTP → phosphatidate (1-16:0, 2-18:1) + CDP | endoplasmic reticulum membrane | 2.7.1.174 | DGK1 [YOR311C] | 22345606
r_2436: CDP-diacylglycerol synthase (1-16:0, 2-18:1), ER membrane | H+ + phosphatidate (1-16:0, 2-18:1) + CTP ⇌ diphosphate + CDP-diacylglycerol (1-16:0, 2-18:1) | endoplasmic reticulum membrane | 2.7.7.41 | CDS1 [YBR029C] | 22345606
r_2450: PS synthase (1-16:0, 2-18:1), ER membrane | CDP-diacylglycerol (1-16:0, 2-18:1) + L-serine → 2 H+ + CMP + phosphatidyl-L-serine (1-16:0, 2-18:1) | endoplasmic reticulum membrane | 2.7.8.8 | CHO1 [YER026C] | 22345606
r_2517: DAG kinase (1-16:1, 2-18:1), ER membrane | H+ + diglyceride (1-16:1, 2-18:1) + CTP → phosphatidate (1-16:1, 2-18:1) + CDP | endoplasmic reticulum membrane | 2.7.1.174 | DGK1 [YOR311C] | 22345606
r_2437: CDP-diacylglycerol synthase (1-16:1, 2-18:1), ER membrane | H+ + phosphatidate (1-16:1, 2-18:1) + CTP ⇌ diphosphate + CDP-diacylglycerol (1-16:1, 2-18:1) | endoplasmic reticulum membrane | 2.7.7.41 | CDS1 [YBR029C] | 22345606
r_2451: PS synthase (1-16:1, 2-18:1), ER membrane | CDP-diacylglycerol (1-16:1, 2-18:1) + L-serine → 2 H+ + CMP + phosphatidyl-L-serine (1-16:1, 2-18:1) | endoplasmic reticulum membrane | 2.7.8.8 | CHO1 [YER026C] | 22345606
r_2518: DAG kinase (1-18:0, 2-18:1), ER membrane | H+ + diglyceride (1-18:0, 2-18:1) + CTP → phosphatidate (1-18:0, 2-18:1) + CDP | endoplasmic reticulum membrane | 2.7.1.174 | DGK1 [YOR311C] | 22345606
r_2438: CDP-diacylglycerol synthase (1-18:0, 2-18:1), ER membrane | H+ + phosphatidate (1-18:0, 2-18:1) + CTP ⇌ diphosphate + CDP-diacylglycerol (1-18:0, 2-18:1) | endoplasmic reticulum membrane | 2.7.7.41 | CDS1 [YBR029C] | 22345606
r_2452: PS synthase (1-18:0, 2-18:1), ER membrane | CDP-diacylglycerol (1-18:0, 2-18:1) + L-serine → 2 H+ + CMP + phosphatidyl-L-serine (1-18:0, 2-18:1) | endoplasmic reticulum membrane | 2.7.8.8 | CHO1 [YER026C] | 22345606
r_2519: DAG kinase (1-18:1, 2-18:1), ER membrane | H+ + diglyceride (1-18:1, 2-18:1) + CTP → phosphatidate (1-18:1, 2-18:1) + CDP | endoplasmic reticulum membrane | 2.7.1.174 | DGK1 [YOR311C] | 22345606
r_2439: CDP-diacylglycerol synthase (1-18:1, 2-18:1), ER membrane | H+ + phosphatidate (1-18:1, 2-18:1) + CTP ⇌ diphosphate + CDP-diacylglycerol (1-18:1, 2-18:1) | endoplasmic reticulum membrane | 2.7.7.41 | CDS1 [YBR029C] | 22345606
r_2524: ethanolaminephosphotransferase (1-16:0, 2-18:1), ER membrane | diglyceride (1-16:0, 2-18:1) + CDP-ethanolamine → H+ + CMP + phosphatidylethanolamine (1-16:0, 2-18:1) | endoplasmic reticulum membrane | 2.7.8.1, 2.7.8.2 | EPT1 [YHR123W] | 22345606
r_2492: PE methyltransferase (1-16:0, 2-18:1), ER membrane | S-adenosyl-L-methionine + phosphatidylethanolamine (1-16:0, 2-18:1) → H+ + S-adenosyl-L-homocysteine + phosphatidyl-N-methylethanolamine (1-16:0, 2-18:1) | endoplasmic reticulum membrane | 2.1.1.17, 2.1.1.71 | CHO2 [YGR157W] or OPI3 [YJR073C] | 22345606
r_2500: phosphatidyl-N-methylethanolamine methyltransferase (1-16:0, 2-18:1), ER membrane | S-adenosyl-L-methionine + phosphatidyl-N-methylethanolamine (1-16:0, 2-18:1) → H+ + S-adenosyl-L-homocysteine + phosphatidyl-N,N-dimethylethanolamine (1-16:0, 2-18:1) | endoplasmic reticulum membrane | 2.1.1.17, 2.1.1.71 | OPI3 [YJR073C] | 22345606
r_2508: phosphatidyl-N,N-dimethylethanolamine methyltransferase (1-16:0, 2-18:1), ER membrane | S-adenosyl-L-methionine + phosphatidyl-N,N-dimethylethanolamine (1-16:0, 2-18:1) → H+ + S-adenosyl-L-homocysteine + phosphatidylcholine (1-16:0, 2-18:1) | endoplasmic reticulum membrane | 2.1.1.17, 2.1.1.71 | OPI3 [YJR073C] | 22345606
r_3026: PC phospholipase B (1-16:0, 2-18:1), ER membrane | H2O + phosphatidylcholine (1-16:0, 2-18:1) → H+ + oleate + 1-acylglycerophosphocholine (16:0) | endoplasmic reticulum membrane | 3.1.1.5 | NTE1 [YML059C] | 22345606
r_2526: ethanolaminephosphotransferase (1-18:0, 2-18:1), ER membrane | diglyceride (1-18:0, 2-18:1) + CDP-ethanolamine → H+ + CMP + phosphatidylethanolamine (1-18:0, 2-18:1) | endoplasmic reticulum membrane | 2.7.8.1, 2.7.8.2 | EPT1 [YHR123W] | 22345606
r_2494: PE methyltransferase (1-18:0, 2-18:1), ER membrane | S-adenosyl-L-methionine + phosphatidylethanolamine (1-18:0, 2-18:1) → H+ + S-adenosyl-L-homocysteine + phosphatidyl-N-methylethanolamine (1-18:0, 2-18:1) | endoplasmic reticulum membrane | 2.1.1.17, 2.1.1.71 | CHO2 [YGR157W] or OPI3 [YJR073C] | 22345606
r_2502: phosphatidyl-N-methylethanolamine methyltransferase (1-18:0, 2-18:1), ER membrane | S-adenosyl-L-methionine + phosphatidyl-N-methylethanolamine (1-18:0, 2-18:1) → H+ + S-adenosyl-L-homocysteine + phosphatidyl-N,N-dimethylethanolamine (1-18:0, 2-18:1) | endoplasmic reticulum membrane | 2.1.1.17, 2.1.1.71 | OPI3 [YJR073C] | 22345606
r_2510: phosphatidyl-N,N-dimethylethanolamine methyltransferase (1-18:0, 2-18:1), ER membrane | S-adenosyl-L-methionine + phosphatidyl-N,N-dimethylethanolamine (1-18:0, 2-18:1) → H+ + S-adenosyl-L-homocysteine + phosphatidylcholine (1-18:0, 2-18:1) | endoplasmic reticulum membrane | 2.1.1.17, 2.1.1.71 | OPI3 [YJR073C] | 22345606
r_3028: PC phospholipase B (1-18:0, 2-18:1), ER membrane | H2O + phosphatidylcholine (1-18:0, 2-18:1) → H+ + oleate + 1-acylglycerophosphocholine (18:0) | endoplasmic reticulum membrane | 3.1.1.5 | NTE1 [YML059C] | 22345606
r_2528: cholinephosphotransferase (1-16:0, 2-16:1), ER membrane | diglyceride (1-16:0, 2-16:1) + CDP-choline → H+ + CMP + phosphatidylcholine (1-16:0, 2-16:1) | endoplasmic reticulum membrane | 2.7.8.1, 2.7.8.2 | EPT1 [YHR123W] or CPT1 [YNL130C] | 22345606
r_2529: cholinephosphotransferase (1-16:1, 2-16:1), ER membrane | diglyceride (1-16:1, 2-16:1) + CDP-choline → H+ + CMP + phosphatidylcholine (1-16:1, 2-16:1) | endoplasmic reticulum membrane | 2.7.8.1, 2.7.8.2 | EPT1 [YHR123W] or CPT1 [YNL130C] | 22345606
r_2530: cholinephosphotransferase (1-18:0, 2-16:1), ER membrane | diglyceride (1-18:0, 2-16:1) + CDP-choline → H+ + CMP + phosphatidylcholine (1-18:0, 2-16:1) | endoplasmic reticulum membrane | 2.7.8.1, 2.7.8.2 | EPT1 [YHR123W] or CPT1 [YNL130C] | 22345606
r_2531: cholinephosphotransferase (1-18:1, 2-16:1), ER membrane | diglyceride (1-18:1, 2-16:1) + CDP-choline → H+ + CMP + phosphatidylcholine (1-18:1, 2-16:1) | endoplasmic reticulum membrane | 2.7.8.1, 2.7.8.2 | EPT1 [YHR123W] or CPT1 [YNL130C] | 22345606
r_2532: cholinephosphotransferase (1-16:0, 2-18:1), ER membrane | diglyceride (1-16:0, 2-18:1) + CDP-choline → H+ + CMP + phosphatidylcholine (1-16:0, 2-18:1) | endoplasmic reticulum membrane | 2.7.8.1, 2.7.8.2 | EPT1 [YHR123W] or CPT1 [YNL130C] | 22345606
r_2533: cholinephosphotransferase (1-16:1, 2-18:1), ER membrane | diglyceride (1-16:1, 2-18:1) + CDP-choline → H+ + CMP + phosphatidylcholine (1-16:1, 2-18:1) | endoplasmic reticulum membrane | 2.7.8.1, 2.7.8.2 | EPT1 [YHR123W] or CPT1 [YNL130C] | 22345606
r_2534: cholinephosphotransferase (1-18:0, 2-18:1), ER membrane | diglyceride (1-18:0, 2-18:1) + CDP-choline → H+ + CMP + phosphatidylcholine (1-18:0, 2-18:1) | endoplasmic reticulum membrane | 2.7.8.1, 2.7.8.2 | EPT1 [YHR123W] or CPT1 [YNL130C] | 22345606
r_2535: cholinephosphotransferase (1-18:1, 2-18:1), ER membrane | diglyceride (1-18:1, 2-18:1) + CDP-choline → H+ + CMP + phosphatidylcholine (1-18:1, 2-18:1) | endoplasmic reticulum membrane | 2.7.8.1, 2.7.8.2 | EPT1 [YHR123W] or CPT1 [YNL130C] | 22345606
r_2548: CL synthase (1-16:0, 2-16:1, 3-16:0, 4-16:1), mitochondrial membrane | CDP-diacylglycerol (1-16:0, 2-16:1) + phosphatidylglycerol (1-16:0, 2-16:1) → 2 H+ + CMP + cardiolipin (1-16:0, 2-16:1, 3-16:0, 4-16:1) | mitochondrial membrane | 2.7.8.41 | CRD1 [YDL142C] | 22345606
r_2549: CL synthase (1-16:0, 2-16:1, 3-16:1, 4-16:1), mitochondrial membrane | CDP-diacylglycerol (1-16:0, 2-16:1) + phosphatidylglycerol (1-16:1, 2-16:1) → 2 H+ + CMP + cardiolipin (1-16:0, 2-16:1, 3-16:1, 4-16:1) | mitochondrial membrane | 2.7.8.41 | CRD1 [YDL142C] | 22345606
r_2585: CL (1-16:0, 2-16:1, 3-16:1, 4-16:1) phospholipase (1-position), mitochondrial membrane | H2O + cardiolipin (1-16:0, 2-16:1, 3-16:1, 4-16:1) → H+ + palmitate + monolysocardiolipin (2-16:1, 3-16:1, 4-16:1) | mitochondrial membrane | 3.5.1.- | CLD1 [YGR110W] | 22345606
r_2633: MLCL (2-16:1, 3-16:1, 4-16:1):PC (1-16:1, 2-18:1) acyltransferase, mitochondrial membrane | monolysocardiolipin (2-16:1, 3-16:1, 4-16:1) + phosphatidylcholine (1-16:1, 2-18:1) ⇌ cardiolipin (1-18:1, 2-16:1, 3-16:1, 4-16:1) + 1-acylglycerophosphocholine (16:1) | mitochondrial membrane | 2.3.1.23 | TAZ1 [YPR140W] | 22345606
r_2649: MLCL (2-16:1, 3-18:1, 4-16:1):PC (1-16:1, 2-18:1) acyltransferase, mitochondrial membrane | monolysocardiolipin (2-16:1, 3-18:1, 4-16:1) + phosphatidylcholine (1-16:1, 2-18:1) ⇌ cardiolipin (1-18:1, 2-16:1, 3-18:1, 4-16:1) + 1-acylglycerophosphocholine (16:1) | mitochondrial membrane | 2.3.1.23 | TAZ1 [YPR140W] | 22345606
r_2771: MLCL (1-18:1, 2-16:1, 4-16:1):PC (1-18:1, 2-18:1) acyltransferase, mitochondrial membrane | monolysocardiolipin (1-18:1, 2-16:1, 4-16:1) + phosphatidylcholine (1-18:1, 2-18:1) ⇌ cardiolipin (1-18:1, 2-16:1, 3-18:1, 4-16:1) + 1-acylglycerophosphocholine (18:1) | mitochondrial membrane | 2.3.1.23 | TAZ1 [YPR140W] | 22345606